# Cardiolipin Biosynthesis CL(14:0/14:0(3-OH)/14:0/14:0(3-OH)) (SMP0672646)

Organism: Escherichia coli K-12
Category: Metabolite Pathway / Metabolic

## Summary
Phospholipids are membrane components in E. coli. The major phospholipids of E. coli are phosphatidylethanolamine, phosphatidylglycerol, and cardiolipin. All phospholipids contain sn-glycerol-3-phosphate esterified with fatty acids at the sn-1 and sn-2 positions. The reaction starts from a glycerone phosphate (dihydroxyacetone phosphate) produced in glycolysis. The glycerone phosphate is transformed into an sn-glycerol 3-phosphate (glycerol 3 phosphate) by NADPH-driven glycerol-3-phosphate dehydrogenase. sn-Glycerol 3-phosphate is transformed to a 1-acyl-sn-glycerol 3-phosphate (lysophosphatidic acid). This can be achieved by an sn-glycerol-3-phosphate acyltransferase that interacts either with a long-chain acyl-CoA or with an acyl-[acp]. The 1-acyl-sn-glycerol 3-phosphate is transformed into a 1,2-diacyl-sn-glycerol 3-phosphate (phosphatidic acid) through a 1-acylglycerol-3-phosphate O-acyltransferase. This compound is then converted into a CPD-diacylglycerol through a CTP phosphatidate cytididyltransferase. CPD-diacylglycerol can be transformed either into an L-1-phosphatidylserine or an L-1-phosphatidylglycerol-phosphate through a phosphatidylserine synthase or a phosphatidylglycerophosphate synthase, respectively. The L-1-phosphatidylserine transforms into L-1-phosphatidylethanolamine through a phosphatidylserine decarboxylase. On the other hand, L-1-phosphatidylglycerol-phosphate gets transformed into an L-1-phosphatidyl-glycerol through a phosphatidylglycerophosphatase. These 2 products combine to produce a cardiolipin and an ethanolamine. The L-1 phosphatidyl-glycerol can also interact with cardiolipin synthase resulting in a glycerol and a cardiolipin.

## References
PMID 8041620, PMID 9278503, PMID 16738553, PMID 10074094, PMID 6251087, PMID 6997313, PMID 1557036, PMID 2995358, PMID 2002065, PMID 9205837, PMID 3042771, PMID 7610040, PMID 3003065, PMID 8195097, PMID 9097040, PMID 2846511, PMID 8940025